One subsystem of KBase model GCF_000022125.1, a genome-scale metabolic model of Desulfovibrio desulfuricans ATCC 27774: 5 reactions and 5 genes.
The model file names no subsystems; reactions are grouped by the subsystem or pathway that their identifiers have in BiGG, VMH, KEGG or MetaCyc, so a group may be only a fragment of its pathway.

1. 6-Phospho-D-glucono-1,5-lactone lactonohydrolase, EC 3.1.1.31
   H2O + 6-phospho-D-glucono-1-5-lactone -> H+ + 6-Phospho-D-gluconate  (cytosol)
   Genes: DDES_RS05945
   KEGG R02035

2. Sedoheptulose-7-phosphate:D-glyceraldehyde-3-phosphate glycolaldehyde transferase, EC 2.2.1.1
   Glyceraldehyde3-phosphate + Sedoheptulose7-phosphate <-> ribose-5-phosphate + D-Xylulose5-phosphate  (cytosol)
   Genes: DDES_RS02515
   KEGG R01641

3. D-ribose-5-phosphate aldose-ketose-isomerase, EC 5.3.1.6
   ribose-5-phosphate <-> D-Ribulose5-phosphate  (cytosol)
   Genes: DDES_RS07595
   KEGG R01056

4. D-Ribulose-5-phosphate 3-epimerase, EC 5.1.3.1
   D-Ribulose5-phosphate <-> D-Xylulose5-phosphate  (cytosol)
   Genes: DDES_RS02520
   KEGG R01529

5. ATP:D-ribose-5-phosphate diphosphotransferase, EC 2.7.6.1
   ATP + ribose-5-phosphate <-> AMP + H+ + PRPP  (cytosol)
   Genes: DDES_RS07625
   KEGG R01049

Subsystem: Pentose phosphate pathway